Biosynthesis of nucleotide sugars - Anabaena cylindrica
KEGG pathway acy01250
Organism: Anabaena cylindrica (Prokaryotes > Bacteria > Cyanobacteriota > Anabaena)
Projected from a reference pathway through KEGG orthologs, so not all of it need apply to this organism.
Class: Pathway map

## UDP-MurNAc biosynthesis, Fru-6P => UDP-MurNAc (module M00995, complete in this genome)
1) D-Fructose 6-phosphate => D-Glucosamine 6-phosphate. L-Glutamine + D-Fructose 6-phosphate <=> L-Glutamate + D-Glucosamine 6-phosphate (R00768, EC 2.6.1.16). Catalysed by glutamine---fructose-6-phosphate transaminase (isomerizing): Anacy_3193.
2) D-Glucosamine 6-phosphate => alpha-D-Glucosamine 1-phosphate. alpha-D-Glucosamine 1-phosphate <=> D-Glucosamine 6-phosphate (R02060, EC 5.4.2.10). Catalysed by phosphoglucosamine mutase: Anacy_3845.
3) alpha-D-Glucosamine 1-phosphate => N-Acetyl-alpha-D-glucosamine 1-phosphate. Acetyl-CoA + alpha-D-Glucosamine 1-phosphate <=> CoA + N-Acetyl-alpha-D-glucosamine 1-phosphate (R05332, EC 2.3.1.157). Catalysed by bifunctional UDP-N-acetylglucosamine pyrophosphorylase / glucosamine-1-phosphate N-acetyltransferase: Anacy_5533.
4) N-Acetyl-alpha-D-glucosamine 1-phosphate => UDP-N-acetyl-alpha-D-glucosamine. UTP + N-Acetyl-alpha-D-glucosamine 1-phosphate <=> Diphosphate + UDP-N-acetyl-alpha-D-glucosamine (R00416, EC 2.7.7.23). Catalysed by bifunctional UDP-N-acetylglucosamine pyrophosphorylase / glucosamine-1-phosphate N-acetyltransferase: Anacy_5533.
5) UDP-N-acetyl-alpha-D-glucosamine => UDP-N-acetyl-3-(1-carboxyvinyl)-D-glucosamine. Phosphoenolpyruvate + UDP-N-acetyl-alpha-D-glucosamine <=> UDP-N-acetyl-3-(1-carboxyvinyl)-D-glucosamine + Orthophosphate (R00660, EC 2.5.1.7). Catalysed by UDP-N-acetylglucosamine 1-carboxyvinyltransferase: Anacy_4470.
6) UDP-N-acetyl-3-(1-carboxyvinyl)-D-glucosamine => UDP-N-acetylmuramate. UDP-N-acetylmuramate + NAD+ <=> UDP-N-acetyl-3-(1-carboxyvinyl)-D-glucosamine + NADH + H+ (R03191, EC 1.3.1.98). Catalysed by UDP-N-acetylmuramate dehydrogenase: Anacy_0261. Alternatively: UDP-N-acetylmuramate + NADP+ <=> UDP-N-acetyl-3-(1-carboxyvinyl)-D-glucosamine + NADPH + H+ (R03192, EC 1.3.1.98). Catalysed by UDP-N-acetylmuramate dehydrogenase: Anacy_0261.

## GDP-D-Rha4N biosynthesis, Fru-6P => GDP-D-Rha4N (module M01006, complete in this genome)
1) D-Fructose 6-phosphate <=> D-Mannose 6-phosphate. D-Mannose 6-phosphate <=> D-Fructose 6-phosphate (R00772, EC 5.3.1.8). Catalysed by mannose-6-phosphate isomerase: Anacy_2492, Anacy_4868.
2) D-Mannose 6-phosphate <=> D-Mannose 1-phosphate (R01818, EC 5.4.2.8). Catalysed by mannose-1-phosphate guanylyltransferase / phosphomannomutase: Anacy_0322.
3) D-Mannose 1-phosphate => GDP-mannose. GTP + D-Mannose 1-phosphate <=> Diphosphate + GDP-mannose (R00885, EC 2.7.7.13). Catalysed by mannose-1-phosphate guanylyltransferase: Anacy_2958; mannose-1-phosphate guanylyltransferase: Anacy_2383; mannose-1-phosphate guanylyltransferase / phosphomannomutase: Anacy_0322.
4) GDP-mannose => GDP-4-dehydro-6-deoxy-D-mannose. GDP-mannose <=> GDP-4-dehydro-6-deoxy-D-mannose + H2O (R00888, EC 4.2.1.47). Catalysed by GDPmannose 4,6-dehydratase: Anacy_1605, Anacy_4761.
5) GDP-4-dehydro-6-deoxy-D-mannose => GDP-4-amino-4,6-dideoxy-alpha-D-mannose. GDP-4-amino-4,6-dideoxy-alpha-D-mannose + 2-Oxoglutarate <=> GDP-4-dehydro-6-deoxy-D-mannose + L-Glutamate (R10460, EC 2.6.1.102). Catalysed by perosamine synthetase: Anacy_1440, Anacy_6111.

## UDP-Gal biosynthesis, Gal => UDP-Gal (module M00554, complete in this genome)
1) alpha-D-Galactose => alpha-D-Galactose 1-phosphate. ATP + alpha-D-Galactose <=> ADP + alpha-D-Galactose 1-phosphate (R01092, EC 2.7.1.6). Catalysed by galactokinase: Anacy_1926.
2) alpha-D-Galactose 1-phosphate => UDP-alpha-D-galactose. UDP-glucose + alpha-D-Galactose 1-phosphate <=> D-Glucose 1-phosphate + UDP-alpha-D-galactose (R00955, EC 2.7.7.12). Catalysed by UDPglucose--hexose-1-phosphate uridylyltransferase: Anacy_1929.

## UDP-Galf biosynthesis, UDP-Glc => UDP-Galf (module M01004, complete in this genome)
1) UDP-glucose <=> UDP-alpha-D-galactose (R00291, EC 5.1.3.2). Catalysed by UDP-glucose 4-epimerase: Anacy_1441, Anacy_1443, Anacy_1933, Anacy_2281, Anacy_6112, Anacy_6114.
2) UDP-alpha-D-galactose <=> UDP-alpha-D-galactofuranose (R00505, EC 5.4.99.9). Catalysed by UDP-galactopyranose mutase: Anacy_1936, Anacy_4905.

## dTDP-L-Rha biosynthesis, Glc-1P => dTDP-L-Rha (module M00793, partly present)
1) D-Glucose 1-phosphate => dTDP-glucose. Reaction R02328. No gene is listed for this step.
2) dTDP-glucose => dTDP-4-oxo-6-deoxy-D-glucose. dTDP-glucose <=> dTDP-4-oxo-6-deoxy-D-glucose + H2O (R06513, EC 4.2.1.46). Catalysed by dTDP-glucose 4,6-dehydratase: Anacy_2845.
3) dTDP-4-oxo-6-deoxy-D-glucose <=> dTDP-4-dehydro-beta-L-rhamnose (R06514, EC 5.1.3.13). Catalysed by dTDP-4-dehydrorhamnose 3,5-epimerase: Anacy_0287.
4) dTDP-4-dehydro-beta-L-rhamnose => dTDP-L-rhamnose. dTDP-L-rhamnose + NADP+ <=> dTDP-4-dehydro-beta-L-rhamnose + NADPH + H+ (R02777, EC 1.1.1.133). Catalysed by dTDP-4-dehydrorhamnose reductase: Anacy_1934.

## UDP-Xyl/L-Ara biosynthesis, UDP-Glc => UDP-Xyl => UDP-L-Ala (module M00997, partly present)
1) UDP-glucose => UDP-glucuronate. UDP-glucose + H2O + 2 NAD+ <=> UDP-glucuronate + 2 NADH + 2 H+ (R00286, EC 1.1.1.22). Catalysed by UDPglucose 6-dehydrogenase: Anacy_3767.
2) UDP-glucuronate => UDP-D-xylose. UDP-glucuronate <=> UDP-D-xylose + CO2 (R01384, EC 4.1.1.35). Catalysed by UDP-glucuronate decarboxylase: Anacy_3766.
3) UDP-D-xylose <=> UDP-L-arabinose. Reaction R01473. No gene is listed for this step.

## Further reactions
- D-Glucose 1-phosphate => CDP-glucose. CTP + D-Glucose 1-phosphate <=> Diphosphate + CDP-glucose (R00956, EC 2.7.7.33). Catalysed by glucose-1-phosphate cytidylyltransferase: Anacy_0296.
- 1,6-Anhydro-N-acetyl-beta-muramate => N-Acetylmuramic acid 6-phosphate. ATP + 1,6-Anhydro-N-acetyl-beta-muramate + H2O <=> ADP + N-Acetylmuramic acid 6-phosphate (R12755, EC 2.7.1.170). Catalysed by anhydro-N-acetylmuramic acid kinase: Anacy_0430.
- alpha-D-Glucose => alpha-D-Glucose 6-phosphate. ATP + alpha-D-Glucose <=> ADP + alpha-D-Glucose 6-phosphate (R01786, EC 2.7.1.2). Catalysed by glucokinase: Anacy_1473; glucokinase: Anacy_1108, Anacy_1455.
- alpha-D-Glucose => alpha-D-Glucose 6-phosphate. Polyphosphate + alpha-D-Glucose <=> Polyphosphate + alpha-D-Glucose 6-phosphate (R02189, EC 2.7.1.63). Catalysed by polyphosphate glucokinase: Anacy_4790.
- GDP-4-dehydro-6-deoxy-D-mannose => GDP-L-fucose. GDP-L-fucose + NADP+ <=> GDP-4-dehydro-6-deoxy-D-mannose + NADPH + H+ (R05692, EC 1.1.1.271). Catalysed by GDP-L-fucose synthase: Anacy_1604.
- UDP-N-acetyl-alpha-D-glucosamine <=> UDP-N-acetyl-D-mannosamine (R00420, EC 5.1.3.14). Catalysed by UDP-N-acetylglucosamine 2-epimerase (non-hydrolysing): Anacy_3686.
- D-Glucose 1-phosphate => ADP-glucose. ATP + D-Glucose 1-phosphate <=> Diphosphate + ADP-glucose (R00948, EC 2.7.7.27). Catalysed by glucose-1-phosphate adenylyltransferase: Anacy_3317.
- alpha-D-Glucose 6-phosphate <=> D-Fructose 6-phosphate (R13199, EC 5.3.1.9). Catalysed by glucose-6-phosphate isomerase: Anacy_2440.
- UDP-glucose => UDP-6-sulfoquinovose. UDP-glucose + Sulfite <=> UDP-6-sulfoquinovose + H2O (R05775, EC 3.13.1.1). Catalysed by UDP-sulfoquinovose synthase: Anacy_3974.
- UDP-L-arabinose <=> UDP-L-arabinofuranose (R09009, EC 5.4.99.9). Catalysed by UDP-galactopyranose mutase: Anacy_1936, Anacy_4905.
- D-Fructose => D-Fructose 6-phosphate. ATP + D-Fructose <=> ADP + D-Fructose 6-phosphate (R00760, EC 2.7.1.4). Catalysed by fructokinase: Anacy_0840.

## Modules complete in this genome
- UDP-Gal biosynthesis, Gal => UDP-Gal (M00554)
- UDP-GlcNAc biosynthesis, prokaryotes, Fru-6P => UDP-GlcNAc (M00909)
- UDP-MurNAc biosynthesis, Fru-6P => UDP-MurNAc (M00995)
- GDP-L-Fuc biosynthesis, GDP-Man => GDP-L-Fuc (M01016)
- GDP-D-Rha4N biosynthesis, Fru-6P => GDP-D-Rha4N (M01006)
- UDP-Galf biosynthesis, UDP-Glc => UDP-Galf (M01004)
- GDP-Man biosynthesis, Fru-6P => GDP-Man (M01000)
